One subsystem of Path2Models BMID000000141480, a genome-scale metabolic model of Bordetella pertussis (strain CS): 2 reactions and 5 genes.
The model assigns no subsystems; reactions are grouped by the KEGG pathway of their KEGG reaction, so a group may be only a fragment of its pathway. Arrows are two-way because the pipeline did not curate directions.

1. L-Phenylalanine:2-oxoglutarate aminotransferase, EC 2.6.1.1, 2.6.1.24, 2.6.1.42, 2.6.1.5, 2.6.1.57, 2.6.1.58, 2.6.1.60, 2.6.1.7, 2.6.1.9
   2-oxoglutarate + L-phenylalanine ⇌ keto-phenylpyruvate + L-glutamate  (intracellular)
   Genes: BPTD_1772 or BPTD_2810 or BPTD_2160 or BPTD_3713 or BPTD_1176
   KEGG R00694

2. L-phenylalanine:pyruvate aminotransferase, EC 2.6.1.58
   pyruvate + L-phenylalanine ⇌ keto-phenylpyruvate + L-alanine zwitterion  (intracellular)
   Genes: BPTD_1176 or BPTD_1772 or BPTD_2160 or BPTD_2810 or BPTD_3713
   KEGG R00692

Genes: BPTD_1772, BPTD_2810, BPTD_2160, BPTD_3713, BPTD_1176

Subsystem: Tropane, piperidine and pyridine alkaloid biosynthesis